# Glyoxylate and dicarboxylate metabolism - Devosia sp. D6-9
KEGG pathway devd00630
Organism: Devosia sp. D6-9 (Prokaryotes > Bacteria > Alphaproteobacteria > Devosia)
Genes are placed on KEGG's reference pathway by orthology. The organism may not use every step.
Only part of this genome's gene assignments is listed here.
Class: Metabolism > Carbohydrate metabolism

Glyoxylate cycle (module M00012, complete in this genome):
1) Acetyl-CoA + Oxaloacetate <=> Citrate. Citrate + CoA <=> Acetyl-CoA + H2O + Oxaloacetate (R00351, EC 2.3.3.1). Catalysed by citrate synthase: GHV40_11345.
2) Citrate <=> cis-Aconitate. Citrate <=> cis-Aconitate + H2O (R01325, EC 4.2.1.3). Catalysed by aconitate hydratase A / 2-methylisocitrate dehydratase: acnA (GHV40_02480).
3) cis-Aconitate <=> Isocitrate. Isocitrate <=> cis-Aconitate + H2O (R01900, EC 4.2.1.3). Catalysed by aconitate hydratase A / 2-methylisocitrate dehydratase: acnA.
4) Isocitrate => Glyoxylate. Isocitrate <=> Succinate + Glyoxylate (R00479, EC 4.1.3.1). Catalysed by isocitrate/methylisocitrate lyase: aceA (GHV40_19370).
5) Acetyl-CoA + Glyoxylate <=> (S)-Malate. (S)-Malate + CoA <=> Acetyl-CoA + H2O + Glyoxylate (R00472, EC 2.3.3.9). Catalysed by malate synthase: GHV40_17820.
6) (S)-Malate <=> Oxaloacetate. (S)-Malate + NAD+ <=> Oxaloacetate + NADH + H+ (R00342, EC 1.1.1.37). Catalysed by malate dehydrogenase: mdh (GHV40_01435).

Propanoyl-CoA metabolism, propanoyl-CoA => succinyl-CoA (module M00741, partly present):
1) Propanoyl-CoA => (S)-Methylmalonyl-CoA. Reaction R01859.
2) (S)-Methylmalonyl-CoA => (R)-Methylmalonyl-CoA. (R)-Methylmalonyl-CoA <=> (S)-Methylmalonyl-CoA (R02765, EC 5.1.99.1). Catalysed by methylmalonyl-CoA/ethylmalonyl-CoA epimerase: mce (GHV40_06220).
3) (R)-Methylmalonyl-CoA <=> Succinyl-CoA (R00833, EC 5.4.99.2). Catalysed by methylmalonyl-CoA mutase: scpA (GHV40_06215).

Further reactions:
  (2S)-Ethylmalonyl-CoA <=> (2R)-Ethylmalonyl-CoA (R09979, EC 5.1.99.1). Catalysed by methylmalonyl-CoA/ethylmalonyl-CoA epimerase: mce.
  Hydrogen peroxide => Oxygen. 2 Hydrogen peroxide <=> Oxygen + 2 H2O (R00009, EC 1.11.1.6). Catalysed by catalase: GHV40_07345.
  Glycine => Ammonia. Glycine + Tetrahydrofolate + NAD+ <=> 5,10-Methylenetetrahydrofolate + Ammonia + CO2 + NADH + H+ (R01221, EC 1.4.1.27). Catalysed by glycine cleavage system T protein (aminomethyltransferase): gcvT (GHV40_16680); glycine cleavage system H protein: gcvH (GHV40_16675).
  D-Glycerate <=> 2-Hydroxy-3-oxopropanoate. D-Glycerate + NAD+ <=> 2-Hydroxy-3-oxopropanoate + NADH + H+ (R01745, EC 1.1.1.60). Catalysed by 2-hydroxy-3-oxopropionate reductase: glxR (GHV40_13530).
  D-Glycerate <=> 2-Hydroxy-3-oxopropanoate. D-Glycerate + NADP+ <=> 2-Hydroxy-3-oxopropanoate + NADPH + H+ (R01747, EC 1.1.1.60). Catalysed by 2-hydroxy-3-oxopropionate reductase: glxR.
  Acetate => Acetyl-CoA. ATP + Acetate + CoA <=> AMP + Diphosphate + Acetyl-CoA (R00235, EC 6.2.1.1). Catalysed by acetyl-CoA synthetase: acs (GHV40_08075).
  4-Hydroxy-2-oxoglutarate <=> Pyruvate + Glyoxylate (R00470, EC 4.1.3.42). Catalysed by 2-dehydro-3-deoxyphosphogluconate aldolase / (4S)-4-hydroxy-2-oxoglutarate aldolase: eda (GHV40_03910).
  N-Formylderivatives => Formate. 10-Formyltetrahydrofolate + H2O <=> Formate + Tetrahydrofolate (R00944, EC 3.5.1.10). Catalysed by formyltetrahydrofolate deformylase: purU (GHV40_01985).

Modules complete in this genome:
  Glyoxylate cycle (M00012)
